Citrate cycle (TCA cycle) in Thermoanaerobacterium xylanolyticum LX-11
Subsystem of KBase model GCF_000189775.2, a genome-scale metabolic model of Thermoanaerobacterium xylanolyticum LX-11. It holds 6 reactions and 4 genes.
The model file names no subsystems; reactions are grouped by the subsystem or pathway that their identifiers have in BiGG, VMH, KEGG or MetaCyc, so a group may be only a fragment of its pathway.

- L-Malate ⇌ H2O + Fumarate in the cytosol. (S)-malate hydro-lyase (fumarate-forming) (EC 4.2.1.2), encoded by THEXY_RS00385 and THEXY_RS00380.
- NADP + Isocitrate ⇌ NADPH + H+ + Oxalosuccinate in the cytosol. Isocitrate:NADP+ oxidoreductase (decarboxylating) (EC 1.1.1.42), encoded by THEXY_RS09880.
- H+ + Oxalosuccinate → CO2 + 2-Oxoglutarate in the cytosol. oxalosuccinate carboxy-lyase (2-oxoglutarate-forming) (EC 1.1.1.42, 4.1.1.-), encoded by THEXY_RS09880.
- Isocitrate ⇌ H2O + cis-Aconitate in the cytosol. isocitrate hydro-lyase (cis-aconitate-forming) (EC 4.2.1.3), encoded by THEXY_RS09785.
- Citrate ⇌ H2O + cis-Aconitate in the cytosol. citrate hydro-lyase (cis-aconitate-forming) (EC 4.2.1.3, 4.2.1.4), encoded by THEXY_RS09785.
- ADP + Phosphate + Acetyl-CoA + Oxaloacetate → ATP + CoA + Citrate in the cytosol. acetyl-CoA:oxaloacetate C-acetyltransferase [(pro-S)-carboxymethyl-forming, ADP-phosphorylating] (EC 2.3.3.8), no gene assigned.

Genes: THEXY_RS09880, THEXY_RS00385, THEXY_RS00380, THEXY_RS09785